Reactions with no subsystem in Escherichia coli str. K-12 substr. MG1655 (part 33 of 165)
Subsystem of Merged_Matrix_Aarash_Sampling (opencobra/cobratoolbox), a genome-scale metabolic model of Escherichia coli str. K-12 substr. MG1655. It holds 21493 reactions and 207 genes.

reaction | equation | compartment | EC | gene rule | PMID
tl_elo_b1297_13_rib2 | 6110 H2O + rib_70_elo1_b1297_13_cplx → 6110 EF-G.GDP + 6110 EF-Tu.GDP + 286 ala1_tRNA + 195 ala2_tRNA + 338 arg1_tRNA + 13 argW_tRNA + 26 argX_tRNA + 351 asn1_tRNA + 377 asp1_tRNA + 104 cysT_tRNA + 13 fmet_tRNA + 247 gln1_tRNA + 52 gln2_tRNA + 559 glu1_tRNA + 312 gly1_tRNA + 52 glyT_tRNA + 52 glyU_tRNA + 12220 H+ + 182 hisR_tRNA + 221 ile1_tRNA + 351 leu1_tRNA + 78 leu2_tRNA + 156 leuU_tRNA + 13 leuW_tRNA + 91 leuZ_tRNA + 169 lys1_tRNA + 208 met1_tRNA + 30615 mg2 + 234 phe1_tRNA + 12220 Phosphate + 208 pro1_tRNA + 52 pro2_tRNA + 39 proL_tRNA + 39 proM_tRNA + rib_70_elo2_b1297_13_cplx + 26 ser1_tRNA + 26 ser2_tRNA + 91 ser3_tRNA + 26 serT_tRNA + 78 serV_tRNA + 78 thr1_tRNA + 39 thr2_tRNA + 39 thr3_tRNA + 39 thrU_tRNA + 39 trpT_tRNA + 195 tyr1_tRNA + 208 val1_tRNA + 78 val2_tRNA + 143 val3_tRNA | several | - | - | -
tl_elo_b1297_1_rib1 | 471 EF-G.GTP + 23 EF-Tu.GTP.ala1-tRNA + 15 EF-Tu.GTP.ala2-tRNA + 26 EF-Tu.GTP.arg1-tRNA + EF-Tu.GTP.argW-tRNA + 2 EF-Tu.GTP.argX-tRNA + 27 EF-Tu.GTP.asn1-tRNA + 29 EF-Tu.GTP.asp1-tRNA + 8 EF-Tu.GTP.cysT-tRNA + 19 EF-Tu.GTP.gln1-tRNA + 4 EF-Tu.GTP.gln2-tRNA + 43 EF-Tu.GTP.glu1-tRNA + 24 EF-Tu.GTP.gly1-tRNA + 4 EF-Tu.GTP.glyT-tRNA + 4 EF-Tu.GTP.glyU-tRNA + 14 EF-Tu.GTP.hisR-tRNA + 17 EF-Tu.GTP.ile1-tRNA + 27 EF-Tu.GTP.leu1-tRNA + 6 EF-Tu.GTP.leu2-tRNA + 12 EF-Tu.GTP.leuU-tRNA + EF-Tu.GTP.leuW-tRNA + 7 EF-Tu.GTP.leuZ-tRNA + 13 EF-Tu.GTP.lys1-tRNA + 16 EF-Tu.GTP.met1-tRNA + 18 EF-Tu.GTP.phe1-tRNA + 16 EF-Tu.GTP.pro1-tRNA + 4 EF-Tu.GTP.pro2-tRNA + 3 EF-Tu.GTP.proL-tRNA + 3 EF-Tu.GTP.proM-tRNA + 2 EF-Tu.GTP.ser1-tRNA + 2 EF-Tu.GTP.ser2-tRNA + 7 EF-Tu.GTP.ser3-tRNA + 2 EF-Tu.GTP.serT-tRNA + 6 EF-Tu.GTP.serV-tRNA + 6 EF-Tu.GTP.thr1-tRNA + 3 EF-Tu.GTP.thr2-tRNA + 3 EF-Tu.GTP.thr3-tRNA + 3 EF-Tu.GTP.thrU-tRNA + 3 EF-Tu.GTP.trpT-tRNA + 15 EF-Tu.GTP.tyr1-tRNA + 16 EF-Tu.GTP.val1-tRNA + 6 EF-Tu.GTP.val2-tRNA + 11 EF-Tu.GTP.val3-tRNA + 2355 mg2 + rib_ini_b1297_1 → rib_70_elo1_b1297_1_cplx | several | - | - | -
tl_elo_b1297_1_rib2 | 470 H2O + rib_70_elo1_b1297_1_cplx → 470 EF-G.GDP + 470 EF-Tu.GDP + 22 ala1_tRNA + 15 ala2_tRNA + 26 arg1_tRNA + argW_tRNA + 2 argX_tRNA + 27 asn1_tRNA + 29 asp1_tRNA + 8 cysT_tRNA + fmet_tRNA + 19 gln1_tRNA + 4 gln2_tRNA + 43 glu1_tRNA + 24 gly1_tRNA + 4 glyT_tRNA + 4 glyU_tRNA + 940 H+ + 14 hisR_tRNA + 17 ile1_tRNA + 27 leu1_tRNA + 6 leu2_tRNA + 12 leuU_tRNA + leuW_tRNA + 7 leuZ_tRNA + 13 lys1_tRNA + 16 met1_tRNA + 2355 mg2 + 18 phe1_tRNA + 940 Phosphate + 16 pro1_tRNA + 4 pro2_tRNA + 3 proL_tRNA + 3 proM_tRNA + rib_70_elo2_b1297_1_cplx + 2 ser1_tRNA + 2 ser2_tRNA + 7 ser3_tRNA + 2 serT_tRNA + 6 serV_tRNA + 6 thr1_tRNA + 3 thr2_tRNA + 3 thr3_tRNA + 3 thrU_tRNA + 3 trpT_tRNA + 15 tyr1_tRNA + 16 val1_tRNA + 6 val2_tRNA + 11 val3_tRNA | several | - | - | -
tl_elo_b1297_27_rib1 | 12717 EF-G.GTP + 621 EF-Tu.GTP.ala1-tRNA + 405 EF-Tu.GTP.ala2-tRNA + 702 EF-Tu.GTP.arg1-tRNA + 27 EF-Tu.GTP.argW-tRNA + 54 EF-Tu.GTP.argX-tRNA + 729 EF-Tu.GTP.asn1-tRNA + 783 EF-Tu.GTP.asp1-tRNA + 216 EF-Tu.GTP.cysT-tRNA + 513 EF-Tu.GTP.gln1-tRNA + 108 EF-Tu.GTP.gln2-tRNA + 1161 EF-Tu.GTP.glu1-tRNA + 648 EF-Tu.GTP.gly1-tRNA + 108 EF-Tu.GTP.glyT-tRNA + 108 EF-Tu.GTP.glyU-tRNA + 378 EF-Tu.GTP.hisR-tRNA + 459 EF-Tu.GTP.ile1-tRNA + 729 EF-Tu.GTP.leu1-tRNA + 162 EF-Tu.GTP.leu2-tRNA + 324 EF-Tu.GTP.leuU-tRNA + 27 EF-Tu.GTP.leuW-tRNA + 189 EF-Tu.GTP.leuZ-tRNA + 351 EF-Tu.GTP.lys1-tRNA + 432 EF-Tu.GTP.met1-tRNA + 486 EF-Tu.GTP.phe1-tRNA + 432 EF-Tu.GTP.pro1-tRNA + 108 EF-Tu.GTP.pro2-tRNA + 81 EF-Tu.GTP.proL-tRNA + 81 EF-Tu.GTP.proM-tRNA + 54 EF-Tu.GTP.ser1-tRNA + 54 EF-Tu.GTP.ser2-tRNA + 189 EF-Tu.GTP.ser3-tRNA + 54 EF-Tu.GTP.serT-tRNA + 162 EF-Tu.GTP.serV-tRNA + 162 EF-Tu.GTP.thr1-tRNA + 81 EF-Tu.GTP.thr2-tRNA + 81 EF-Tu.GTP.thr3-tRNA + 81 EF-Tu.GTP.thrU-tRNA + 81 EF-Tu.GTP.trpT-tRNA + 405 EF-Tu.GTP.tyr1-tRNA + 432 EF-Tu.GTP.val1-tRNA + 162 EF-Tu.GTP.val2-tRNA + 297 EF-Tu.GTP.val3-tRNA + 63585 mg2 + rib_ini_b1297_27 → rib_70_elo1_b1297_27_cplx | several | - | - | -
tl_elo_b1297_27_rib2 | 12690 H2O + rib_70_elo1_b1297_27_cplx → 12690 EF-G.GDP + 12690 EF-Tu.GDP + 594 ala1_tRNA + 405 ala2_tRNA + 702 arg1_tRNA + 27 argW_tRNA + 54 argX_tRNA + 729 asn1_tRNA + 783 asp1_tRNA + 216 cysT_tRNA + 27 fmet_tRNA + 513 gln1_tRNA + 108 gln2_tRNA + 1161 glu1_tRNA + 648 gly1_tRNA + 108 glyT_tRNA + 108 glyU_tRNA + 25380 H+ + 378 hisR_tRNA + 459 ile1_tRNA + 729 leu1_tRNA + 162 leu2_tRNA + 324 leuU_tRNA + 27 leuW_tRNA + 189 leuZ_tRNA + 351 lys1_tRNA + 432 met1_tRNA + 63585 mg2 + 486 phe1_tRNA + 25380 Phosphate + 432 pro1_tRNA + 108 pro2_tRNA + 81 proL_tRNA + 81 proM_tRNA + rib_70_elo2_b1297_27_cplx + 54 ser1_tRNA + 54 ser2_tRNA + 189 ser3_tRNA + 54 serT_tRNA + 162 serV_tRNA + 162 thr1_tRNA + 81 thr2_tRNA + 81 thr3_tRNA + 81 thrU_tRNA + 81 trpT_tRNA + 405 tyr1_tRNA + 432 val1_tRNA + 162 val2_tRNA + 297 val3_tRNA | several | - | - | -
tl_elo_b1344_18_rib1 | 5580 EF-G.GTP + 216 EF-Tu.GTP.ala1-tRNA + 54 EF-Tu.GTP.ala2-tRNA + 324 EF-Tu.GTP.arg1-tRNA + 18 EF-Tu.GTP.argX-tRNA + 306 EF-Tu.GTP.asn1-tRNA + 342 EF-Tu.GTP.asp1-tRNA + 144 EF-Tu.GTP.cysT-tRNA + 126 EF-Tu.GTP.gln1-tRNA + 198 EF-Tu.GTP.gln2-tRNA + 450 EF-Tu.GTP.glu1-tRNA + 306 EF-Tu.GTP.gly1-tRNA + 72 EF-Tu.GTP.glyU-tRNA + 108 EF-Tu.GTP.hisR-tRNA + 378 EF-Tu.GTP.ile1-tRNA + 324 EF-Tu.GTP.leu1-tRNA + 90 EF-Tu.GTP.leu2-tRNA + 90 EF-Tu.GTP.leuU-tRNA + 18 EF-Tu.GTP.leuW-tRNA + 54 EF-Tu.GTP.leuZ-tRNA + 378 EF-Tu.GTP.lys1-tRNA + 180 EF-Tu.GTP.met1-tRNA + 198 EF-Tu.GTP.phe1-tRNA + 144 EF-Tu.GTP.pro1-tRNA + 36 EF-Tu.GTP.pro2-tRNA + 18 EF-Tu.GTP.proL-tRNA + 90 EF-Tu.GTP.proM-tRNA + 18 EF-Tu.GTP.ser1-tRNA + 36 EF-Tu.GTP.ser2-tRNA + 36 EF-Tu.GTP.ser3-tRNA + 36 EF-Tu.GTP.serT-tRNA + 72 EF-Tu.GTP.serV-tRNA + 90 EF-Tu.GTP.thr1-tRNA + 36 EF-Tu.GTP.thr2-tRNA + 72 EF-Tu.GTP.thr3-tRNA + 18 EF-Tu.GTP.thrU-tRNA + 36 EF-Tu.GTP.trpT-tRNA + 162 EF-Tu.GTP.tyr1-tRNA + 162 EF-Tu.GTP.val1-tRNA + 144 EF-Tu.GTP.val3-tRNA + 27900 mg2 + rib_ini_b1344_18 → rib_70_elo1_b1344_18_cplx | several | - | - | -
tl_elo_b1344_18_rib2 | 5562 H2O + rib_70_elo1_b1344_18_cplx → 5562 EF-G.GDP + 5562 EF-Tu.GDP + 216 ala1_tRNA + 54 ala2_tRNA + 324 arg1_tRNA + 18 argX_tRNA + 306 asn1_tRNA + 342 asp1_tRNA + 144 cysT_tRNA + 18 fmet_tRNA + 126 gln1_tRNA + 198 gln2_tRNA + 450 glu1_tRNA + 306 gly1_tRNA + 72 glyU_tRNA + 11124 H+ + 108 hisR_tRNA + 378 ile1_tRNA + 324 leu1_tRNA + 90 leu2_tRNA + 90 leuU_tRNA + 18 leuW_tRNA + 54 leuZ_tRNA + 360 lys1_tRNA + 180 met1_tRNA + 27900 mg2 + 198 phe1_tRNA + 11124 Phosphate + 144 pro1_tRNA + 36 pro2_tRNA + 18 proL_tRNA + 90 proM_tRNA + rib_70_elo2_b1344_18_cplx + 18 ser1_tRNA + 36 ser2_tRNA + 36 ser3_tRNA + 36 serT_tRNA + 72 serV_tRNA + 90 thr1_tRNA + 36 thr2_tRNA + 72 thr3_tRNA + 18 thrU_tRNA + 36 trpT_tRNA + 162 tyr1_tRNA + 162 val1_tRNA + 144 val3_tRNA | several | - | - | -
tl_elo_b1344_1_rib1 | 310 EF-G.GTP + 12 EF-Tu.GTP.ala1-tRNA + 3 EF-Tu.GTP.ala2-tRNA + 18 EF-Tu.GTP.arg1-tRNA + EF-Tu.GTP.argX-tRNA + 17 EF-Tu.GTP.asn1-tRNA + 19 EF-Tu.GTP.asp1-tRNA + 8 EF-Tu.GTP.cysT-tRNA + 7 EF-Tu.GTP.gln1-tRNA + 11 EF-Tu.GTP.gln2-tRNA + 25 EF-Tu.GTP.glu1-tRNA + 17 EF-Tu.GTP.gly1-tRNA + 4 EF-Tu.GTP.glyU-tRNA + 6 EF-Tu.GTP.hisR-tRNA + 21 EF-Tu.GTP.ile1-tRNA + 18 EF-Tu.GTP.leu1-tRNA + 5 EF-Tu.GTP.leu2-tRNA + 5 EF-Tu.GTP.leuU-tRNA + EF-Tu.GTP.leuW-tRNA + 3 EF-Tu.GTP.leuZ-tRNA + 21 EF-Tu.GTP.lys1-tRNA + 10 EF-Tu.GTP.met1-tRNA + 11 EF-Tu.GTP.phe1-tRNA + 8 EF-Tu.GTP.pro1-tRNA + 2 EF-Tu.GTP.pro2-tRNA + EF-Tu.GTP.proL-tRNA + 5 EF-Tu.GTP.proM-tRNA + EF-Tu.GTP.ser1-tRNA + 2 EF-Tu.GTP.ser2-tRNA + 2 EF-Tu.GTP.ser3-tRNA + 2 EF-Tu.GTP.serT-tRNA + 4 EF-Tu.GTP.serV-tRNA + 5 EF-Tu.GTP.thr1-tRNA + 2 EF-Tu.GTP.thr2-tRNA + 4 EF-Tu.GTP.thr3-tRNA + EF-Tu.GTP.thrU-tRNA + 2 EF-Tu.GTP.trpT-tRNA + 9 EF-Tu.GTP.tyr1-tRNA + 9 EF-Tu.GTP.val1-tRNA + 8 EF-Tu.GTP.val3-tRNA + 1550 mg2 + rib_ini_b1344_1 → rib_70_elo1_b1344_1_cplx | several | - | - | -
tl_elo_b1344_1_rib2 | 309 H2O + rib_70_elo1_b1344_1_cplx → 309 EF-G.GDP + 309 EF-Tu.GDP + 12 ala1_tRNA + 3 ala2_tRNA + 18 arg1_tRNA + argX_tRNA + 17 asn1_tRNA + 19 asp1_tRNA + 8 cysT_tRNA + fmet_tRNA + 7 gln1_tRNA + 11 gln2_tRNA + 25 glu1_tRNA + 17 gly1_tRNA + 4 glyU_tRNA + 618 H+ + 6 hisR_tRNA + 21 ile1_tRNA + 18 leu1_tRNA + 5 leu2_tRNA + 5 leuU_tRNA + leuW_tRNA + 3 leuZ_tRNA + 20 lys1_tRNA + 10 met1_tRNA + 1550 mg2 + 11 phe1_tRNA + 618 Phosphate + 8 pro1_tRNA + 2 pro2_tRNA + proL_tRNA + 5 proM_tRNA + rib_70_elo2_b1344_1_cplx + ser1_tRNA + 2 ser2_tRNA + 2 ser3_tRNA + 2 serT_tRNA + 4 serV_tRNA + 5 thr1_tRNA + 2 thr2_tRNA + 4 thr3_tRNA + thrU_tRNA + 2 trpT_tRNA + 9 tyr1_tRNA + 9 val1_tRNA + 8 val3_tRNA | several | - | - | -
tl_elo_b1344_9_rib1 | 2790 EF-G.GTP + 108 EF-Tu.GTP.ala1-tRNA + 27 EF-Tu.GTP.ala2-tRNA + 162 EF-Tu.GTP.arg1-tRNA + 9 EF-Tu.GTP.argX-tRNA + 153 EF-Tu.GTP.asn1-tRNA + 171 EF-Tu.GTP.asp1-tRNA + 72 EF-Tu.GTP.cysT-tRNA + 63 EF-Tu.GTP.gln1-tRNA + 99 EF-Tu.GTP.gln2-tRNA + 225 EF-Tu.GTP.glu1-tRNA + 153 EF-Tu.GTP.gly1-tRNA + 36 EF-Tu.GTP.glyU-tRNA + 54 EF-Tu.GTP.hisR-tRNA + 189 EF-Tu.GTP.ile1-tRNA + 162 EF-Tu.GTP.leu1-tRNA + 45 EF-Tu.GTP.leu2-tRNA + 45 EF-Tu.GTP.leuU-tRNA + 9 EF-Tu.GTP.leuW-tRNA + 27 EF-Tu.GTP.leuZ-tRNA + 189 EF-Tu.GTP.lys1-tRNA + 90 EF-Tu.GTP.met1-tRNA + 99 EF-Tu.GTP.phe1-tRNA + 72 EF-Tu.GTP.pro1-tRNA + 18 EF-Tu.GTP.pro2-tRNA + 9 EF-Tu.GTP.proL-tRNA + 45 EF-Tu.GTP.proM-tRNA + 9 EF-Tu.GTP.ser1-tRNA + 18 EF-Tu.GTP.ser2-tRNA + 18 EF-Tu.GTP.ser3-tRNA + 18 EF-Tu.GTP.serT-tRNA + 36 EF-Tu.GTP.serV-tRNA + 45 EF-Tu.GTP.thr1-tRNA + 18 EF-Tu.GTP.thr2-tRNA + 36 EF-Tu.GTP.thr3-tRNA + 9 EF-Tu.GTP.thrU-tRNA + 18 EF-Tu.GTP.trpT-tRNA + 81 EF-Tu.GTP.tyr1-tRNA + 81 EF-Tu.GTP.val1-tRNA + 72 EF-Tu.GTP.val3-tRNA + 13950 mg2 + rib_ini_b1344_9 → rib_70_elo1_b1344_9_cplx | several | - | - | -
tl_elo_b1344_9_rib2 | 2781 H2O + rib_70_elo1_b1344_9_cplx → 2781 EF-G.GDP + 2781 EF-Tu.GDP + 108 ala1_tRNA + 27 ala2_tRNA + 162 arg1_tRNA + 9 argX_tRNA + 153 asn1_tRNA + 171 asp1_tRNA + 72 cysT_tRNA + 9 fmet_tRNA + 63 gln1_tRNA + 99 gln2_tRNA + 225 glu1_tRNA + 153 gly1_tRNA + 36 glyU_tRNA + 5562 H+ + 54 hisR_tRNA + 189 ile1_tRNA + 162 leu1_tRNA + 45 leu2_tRNA + 45 leuU_tRNA + 9 leuW_tRNA + 27 leuZ_tRNA + 180 lys1_tRNA + 90 met1_tRNA + 13950 mg2 + 99 phe1_tRNA + 5562 Phosphate + 72 pro1_tRNA + 18 pro2_tRNA + 9 proL_tRNA + 45 proM_tRNA + rib_70_elo2_b1344_9_cplx + 9 ser1_tRNA + 18 ser2_tRNA + 18 ser3_tRNA + 18 serT_tRNA + 36 serV_tRNA + 45 thr1_tRNA + 18 thr2_tRNA + 36 thr3_tRNA + 9 thrU_tRNA + 18 trpT_tRNA + 81 tyr1_tRNA + 81 val1_tRNA + 72 val3_tRNA | several | - | - | -
tl_elo_b1380_19_rib1 | 6232 EF-G.GTP + 380 EF-Tu.GTP.ala1-tRNA + 190 EF-Tu.GTP.ala2-tRNA + 266 EF-Tu.GTP.arg1-tRNA + 342 EF-Tu.GTP.asn1-tRNA + 342 EF-Tu.GTP.asp1-tRNA + 114 EF-Tu.GTP.cysT-tRNA + 171 EF-Tu.GTP.gln1-tRNA + 38 EF-Tu.GTP.gln2-tRNA + 475 EF-Tu.GTP.glu1-tRNA + 399 EF-Tu.GTP.gly1-tRNA + 38 EF-Tu.GTP.glyU-tRNA + 133 EF-Tu.GTP.hisR-tRNA + 266 EF-Tu.GTP.ile1-tRNA + 570 EF-Tu.GTP.leu1-tRNA + 57 EF-Tu.GTP.leu2-tRNA + 57 EF-Tu.GTP.leuU-tRNA + 19 EF-Tu.GTP.leuW-tRNA + 19 EF-Tu.GTP.leuZ-tRNA + 361 EF-Tu.GTP.lys1-tRNA + 171 EF-Tu.GTP.met1-tRNA + 342 EF-Tu.GTP.phe1-tRNA + 95 EF-Tu.GTP.pro1-tRNA + 76 EF-Tu.GTP.proM-tRNA + 38 EF-Tu.GTP.ser1-tRNA + 114 EF-Tu.GTP.ser2-tRNA + 19 EF-Tu.GTP.ser3-tRNA + 19 EF-Tu.GTP.serT-tRNA + 114 EF-Tu.GTP.serV-tRNA + 171 EF-Tu.GTP.thr1-tRNA + 57 EF-Tu.GTP.thr2-tRNA + 76 EF-Tu.GTP.thr3-tRNA + 57 EF-Tu.GTP.thrU-tRNA + 209 EF-Tu.GTP.tyr1-tRNA + 228 EF-Tu.GTP.val1-tRNA + 76 EF-Tu.GTP.val2-tRNA + 133 EF-Tu.GTP.val3-tRNA + 31160 mg2 + rib_ini_b1380_19 → rib_70_elo1_b1380_19_cplx | several | - | - | -
tl_elo_b1380_19_rib2 | 6213 H2O + rib_70_elo1_b1380_19_cplx → 6213 EF-G.GDP + 6213 EF-Tu.GDP + 380 ala1_tRNA + 190 ala2_tRNA + 266 arg1_tRNA + 342 asn1_tRNA + 342 asp1_tRNA + 114 cysT_tRNA + 19 fmet_tRNA + 171 gln1_tRNA + 38 gln2_tRNA + 475 glu1_tRNA + 399 gly1_tRNA + 38 glyU_tRNA + 12426 H+ + 133 hisR_tRNA + 266 ile1_tRNA + 570 leu1_tRNA + 57 leu2_tRNA + 57 leuU_tRNA + 19 leuW_tRNA + 19 leuZ_tRNA + 361 lys1_tRNA + 171 met1_tRNA + 31160 mg2 + 342 phe1_tRNA + 12426 Phosphate + 95 pro1_tRNA + 76 proM_tRNA + rib_70_elo2_b1380_19_cplx + 38 ser1_tRNA + 114 ser2_tRNA + 19 ser3_tRNA + 19 serT_tRNA + 114 serV_tRNA + 171 thr1_tRNA + 57 thr2_tRNA + 76 thr3_tRNA + 57 thrU_tRNA + 209 tyr1_tRNA + 228 val1_tRNA + 76 val2_tRNA + 114 val3_tRNA | several | - | - | -
tl_elo_b1380_1_rib1 | 328 EF-G.GTP + 20 EF-Tu.GTP.ala1-tRNA + 10 EF-Tu.GTP.ala2-tRNA + 14 EF-Tu.GTP.arg1-tRNA + 18 EF-Tu.GTP.asn1-tRNA + 18 EF-Tu.GTP.asp1-tRNA + 6 EF-Tu.GTP.cysT-tRNA + 9 EF-Tu.GTP.gln1-tRNA + 2 EF-Tu.GTP.gln2-tRNA + 25 EF-Tu.GTP.glu1-tRNA + 21 EF-Tu.GTP.gly1-tRNA + 2 EF-Tu.GTP.glyU-tRNA + 7 EF-Tu.GTP.hisR-tRNA + 14 EF-Tu.GTP.ile1-tRNA + 30 EF-Tu.GTP.leu1-tRNA + 3 EF-Tu.GTP.leu2-tRNA + 3 EF-Tu.GTP.leuU-tRNA + EF-Tu.GTP.leuW-tRNA + EF-Tu.GTP.leuZ-tRNA + 19 EF-Tu.GTP.lys1-tRNA + 9 EF-Tu.GTP.met1-tRNA + 18 EF-Tu.GTP.phe1-tRNA + 5 EF-Tu.GTP.pro1-tRNA + 4 EF-Tu.GTP.proM-tRNA + 2 EF-Tu.GTP.ser1-tRNA + 6 EF-Tu.GTP.ser2-tRNA + EF-Tu.GTP.ser3-tRNA + EF-Tu.GTP.serT-tRNA + 6 EF-Tu.GTP.serV-tRNA + 9 EF-Tu.GTP.thr1-tRNA + 3 EF-Tu.GTP.thr2-tRNA + 4 EF-Tu.GTP.thr3-tRNA + 3 EF-Tu.GTP.thrU-tRNA + 11 EF-Tu.GTP.tyr1-tRNA + 12 EF-Tu.GTP.val1-tRNA + 4 EF-Tu.GTP.val2-tRNA + 7 EF-Tu.GTP.val3-tRNA + 1640 mg2 + rib_ini_b1380_1 → rib_70_elo1_b1380_1_cplx | several | - | - | -
tl_elo_b1380_1_rib2 | 327 H2O + rib_70_elo1_b1380_1_cplx → 327 EF-G.GDP + 327 EF-Tu.GDP + 20 ala1_tRNA + 10 ala2_tRNA + 14 arg1_tRNA + 18 asn1_tRNA + 18 asp1_tRNA + 6 cysT_tRNA + fmet_tRNA + 9 gln1_tRNA + 2 gln2_tRNA + 25 glu1_tRNA + 21 gly1_tRNA + 2 glyU_tRNA + 654 H+ + 7 hisR_tRNA + 14 ile1_tRNA + 30 leu1_tRNA + 3 leu2_tRNA + 3 leuU_tRNA + leuW_tRNA + leuZ_tRNA + 19 lys1_tRNA + 9 met1_tRNA + 1640 mg2 + 18 phe1_tRNA + 654 Phosphate + 5 pro1_tRNA + 4 proM_tRNA + rib_70_elo2_b1380_1_cplx + 2 ser1_tRNA + 6 ser2_tRNA + ser3_tRNA + serT_tRNA + 6 serV_tRNA + 9 thr1_tRNA + 3 thr2_tRNA + 4 thr3_tRNA + 3 thrU_tRNA + 11 tyr1_tRNA + 12 val1_tRNA + 4 val2_tRNA + 6 val3_tRNA | several | - | - | -
tl_elo_b1380_9_rib1 | 2952 EF-G.GTP + 180 EF-Tu.GTP.ala1-tRNA + 90 EF-Tu.GTP.ala2-tRNA + 126 EF-Tu.GTP.arg1-tRNA + 162 EF-Tu.GTP.asn1-tRNA + 162 EF-Tu.GTP.asp1-tRNA + 54 EF-Tu.GTP.cysT-tRNA + 81 EF-Tu.GTP.gln1-tRNA + 18 EF-Tu.GTP.gln2-tRNA + 225 EF-Tu.GTP.glu1-tRNA + 189 EF-Tu.GTP.gly1-tRNA + 18 EF-Tu.GTP.glyU-tRNA + 63 EF-Tu.GTP.hisR-tRNA + 126 EF-Tu.GTP.ile1-tRNA + 270 EF-Tu.GTP.leu1-tRNA + 27 EF-Tu.GTP.leu2-tRNA + 27 EF-Tu.GTP.leuU-tRNA + 9 EF-Tu.GTP.leuW-tRNA + 9 EF-Tu.GTP.leuZ-tRNA + 171 EF-Tu.GTP.lys1-tRNA + 81 EF-Tu.GTP.met1-tRNA + 162 EF-Tu.GTP.phe1-tRNA + 45 EF-Tu.GTP.pro1-tRNA + 36 EF-Tu.GTP.proM-tRNA + 18 EF-Tu.GTP.ser1-tRNA + 54 EF-Tu.GTP.ser2-tRNA + 9 EF-Tu.GTP.ser3-tRNA + 9 EF-Tu.GTP.serT-tRNA + 54 EF-Tu.GTP.serV-tRNA + 81 EF-Tu.GTP.thr1-tRNA + 27 EF-Tu.GTP.thr2-tRNA + 36 EF-Tu.GTP.thr3-tRNA + 27 EF-Tu.GTP.thrU-tRNA + 99 EF-Tu.GTP.tyr1-tRNA + 108 EF-Tu.GTP.val1-tRNA + 36 EF-Tu.GTP.val2-tRNA + 63 EF-Tu.GTP.val3-tRNA + 14760 mg2 + rib_ini_b1380_9 → rib_70_elo1_b1380_9_cplx | several | - | - | -
tl_elo_b1380_9_rib2 | 2943 H2O + rib_70_elo1_b1380_9_cplx → 2943 EF-G.GDP + 2943 EF-Tu.GDP + 180 ala1_tRNA + 90 ala2_tRNA + 126 arg1_tRNA + 162 asn1_tRNA + 162 asp1_tRNA + 54 cysT_tRNA + 9 fmet_tRNA + 81 gln1_tRNA + 18 gln2_tRNA + 225 glu1_tRNA + 189 gly1_tRNA + 18 glyU_tRNA + 5886 H+ + 63 hisR_tRNA + 126 ile1_tRNA + 270 leu1_tRNA + 27 leu2_tRNA + 27 leuU_tRNA + 9 leuW_tRNA + 9 leuZ_tRNA + 171 lys1_tRNA + 81 met1_tRNA + 14760 mg2 + 162 phe1_tRNA + 5886 Phosphate + 45 pro1_tRNA + 36 proM_tRNA + rib_70_elo2_b1380_9_cplx + 18 ser1_tRNA + 54 ser2_tRNA + 9 ser3_tRNA + 9 serT_tRNA + 54 serV_tRNA + 81 thr1_tRNA + 27 thr2_tRNA + 36 thr3_tRNA + 27 thrU_tRNA + 99 tyr1_tRNA + 108 val1_tRNA + 36 val2_tRNA + 54 val3_tRNA | several | - | - | -
tl_elo_b1427_10_rib1 | 1780 EF-G.GTP + 80 EF-Tu.GTP.ala1-tRNA + 30 EF-Tu.GTP.ala2-tRNA + 60 EF-Tu.GTP.arg1-tRNA + 10 EF-Tu.GTP.argU-tRNA + 10 EF-Tu.GTP.argX-tRNA + 110 EF-Tu.GTP.asn1-tRNA + 80 EF-Tu.GTP.asp1-tRNA + 30 EF-Tu.GTP.cysT-tRNA + 120 EF-Tu.GTP.gln1-tRNA + 40 EF-Tu.GTP.gln2-tRNA + 140 EF-Tu.GTP.glu1-tRNA + 70 EF-Tu.GTP.gly1-tRNA + 20 EF-Tu.GTP.glyU-tRNA + 60 EF-Tu.GTP.hisR-tRNA + 120 EF-Tu.GTP.ile1-tRNA + 20 EF-Tu.GTP.ile2-tRNA + 50 EF-Tu.GTP.leu1-tRNA + 30 EF-Tu.GTP.leu2-tRNA + 50 EF-Tu.GTP.leuU-tRNA + 10 EF-Tu.GTP.leuW-tRNA + 40 EF-Tu.GTP.leuZ-tRNA + 100 EF-Tu.GTP.lys1-tRNA + 30 EF-Tu.GTP.met1-tRNA + 70 EF-Tu.GTP.phe1-tRNA + 20 EF-Tu.GTP.pro1-tRNA + 10 EF-Tu.GTP.pro2-tRNA + 10 EF-Tu.GTP.proM-tRNA + 30 EF-Tu.GTP.ser2-tRNA + 20 EF-Tu.GTP.ser3-tRNA + 20 EF-Tu.GTP.serT-tRNA + 30 EF-Tu.GTP.serV-tRNA + 20 EF-Tu.GTP.thr1-tRNA + 10 EF-Tu.GTP.thr2-tRNA + 30 EF-Tu.GTP.thr3-tRNA + 30 EF-Tu.GTP.trpT-tRNA + 60 EF-Tu.GTP.tyr1-tRNA + 60 EF-Tu.GTP.val1-tRNA + 20 EF-Tu.GTP.val2-tRNA + 30 EF-Tu.GTP.val3-tRNA + 8900 mg2 + rib_ini_b1427_10 → rib_70_elo1_b1427_10_cplx | several | - | - | -
tl_elo_b1427_10_rib2 | 1770 H2O + rib_70_elo1_b1427_10_cplx → 1770 EF-G.GDP + 1770 EF-Tu.GDP + 80 ala1_tRNA + 30 ala2_tRNA + 60 arg1_tRNA + 10 argU_tRNA + 10 argX_tRNA + 110 asn1_tRNA + 80 asp1_tRNA + 30 cysT_tRNA + 10 fmet_tRNA + 120 gln1_tRNA + 30 gln2_tRNA + 140 glu1_tRNA + 70 gly1_tRNA + 20 glyU_tRNA + 3540 H+ + 60 hisR_tRNA + 120 ile1_tRNA + 20 ile2_tRNA + 50 leu1_tRNA + 30 leu2_tRNA + 50 leuU_tRNA + 10 leuW_tRNA + 40 leuZ_tRNA + 100 lys1_tRNA + 30 met1_tRNA + 8900 mg2 + 70 phe1_tRNA + 3540 Phosphate + 20 pro1_tRNA + 10 pro2_tRNA + 10 proM_tRNA + rib_70_elo2_b1427_10_cplx + 30 ser2_tRNA + 20 ser3_tRNA + 20 serT_tRNA + 30 serV_tRNA + 20 thr1_tRNA + 10 thr2_tRNA + 30 thr3_tRNA + 30 trpT_tRNA + 60 tyr1_tRNA + 60 val1_tRNA + 20 val2_tRNA + 30 val3_tRNA | several | - | - | -
tl_elo_b1427_1_rib1 | 178 EF-G.GTP + 8 EF-Tu.GTP.ala1-tRNA + 3 EF-Tu.GTP.ala2-tRNA + 6 EF-Tu.GTP.arg1-tRNA + EF-Tu.GTP.argU-tRNA + EF-Tu.GTP.argX-tRNA + 11 EF-Tu.GTP.asn1-tRNA + 8 EF-Tu.GTP.asp1-tRNA + 3 EF-Tu.GTP.cysT-tRNA + 12 EF-Tu.GTP.gln1-tRNA + 4 EF-Tu.GTP.gln2-tRNA + 14 EF-Tu.GTP.glu1-tRNA + 7 EF-Tu.GTP.gly1-tRNA + 2 EF-Tu.GTP.glyU-tRNA + 6 EF-Tu.GTP.hisR-tRNA + 12 EF-Tu.GTP.ile1-tRNA + 2 EF-Tu.GTP.ile2-tRNA + 5 EF-Tu.GTP.leu1-tRNA + 3 EF-Tu.GTP.leu2-tRNA + 5 EF-Tu.GTP.leuU-tRNA + EF-Tu.GTP.leuW-tRNA + 4 EF-Tu.GTP.leuZ-tRNA + 10 EF-Tu.GTP.lys1-tRNA + 3 EF-Tu.GTP.met1-tRNA + 7 EF-Tu.GTP.phe1-tRNA + 2 EF-Tu.GTP.pro1-tRNA + EF-Tu.GTP.pro2-tRNA + EF-Tu.GTP.proM-tRNA + 3 EF-Tu.GTP.ser2-tRNA + 2 EF-Tu.GTP.ser3-tRNA + 2 EF-Tu.GTP.serT-tRNA + 3 EF-Tu.GTP.serV-tRNA + 2 EF-Tu.GTP.thr1-tRNA + EF-Tu.GTP.thr2-tRNA + 3 EF-Tu.GTP.thr3-tRNA + 3 EF-Tu.GTP.trpT-tRNA + 6 EF-Tu.GTP.tyr1-tRNA + 6 EF-Tu.GTP.val1-tRNA + 2 EF-Tu.GTP.val2-tRNA + 3 EF-Tu.GTP.val3-tRNA + 890 mg2 + rib_ini_b1427_1 → rib_70_elo1_b1427_1_cplx | several | - | - | -
tl_elo_b1427_1_rib2 | 177 H2O + rib_70_elo1_b1427_1_cplx → 177 EF-G.GDP + 177 EF-Tu.GDP + 8 ala1_tRNA + 3 ala2_tRNA + 6 arg1_tRNA + argU_tRNA + argX_tRNA + 11 asn1_tRNA + 8 asp1_tRNA + 3 cysT_tRNA + fmet_tRNA + 12 gln1_tRNA + 3 gln2_tRNA + 14 glu1_tRNA + 7 gly1_tRNA + 2 glyU_tRNA + 354 H+ + 6 hisR_tRNA + 12 ile1_tRNA + 2 ile2_tRNA + 5 leu1_tRNA + 3 leu2_tRNA + 5 leuU_tRNA + leuW_tRNA + 4 leuZ_tRNA + 10 lys1_tRNA + 3 met1_tRNA + 890 mg2 + 7 phe1_tRNA + 354 Phosphate + 2 pro1_tRNA + pro2_tRNA + proM_tRNA + rib_70_elo2_b1427_1_cplx + 3 ser2_tRNA + 2 ser3_tRNA + 2 serT_tRNA + 3 serV_tRNA + 2 thr1_tRNA + thr2_tRNA + 3 thr3_tRNA + 3 trpT_tRNA + 6 tyr1_tRNA + 6 val1_tRNA + 2 val2_tRNA + 3 val3_tRNA | several | - | - | -
tl_elo_b1427_5_rib1 | 890 EF-G.GTP + 40 EF-Tu.GTP.ala1-tRNA + 15 EF-Tu.GTP.ala2-tRNA + 30 EF-Tu.GTP.arg1-tRNA + 5 EF-Tu.GTP.argU-tRNA + 5 EF-Tu.GTP.argX-tRNA + 55 EF-Tu.GTP.asn1-tRNA + 40 EF-Tu.GTP.asp1-tRNA + 15 EF-Tu.GTP.cysT-tRNA + 60 EF-Tu.GTP.gln1-tRNA + 20 EF-Tu.GTP.gln2-tRNA + 70 EF-Tu.GTP.glu1-tRNA + 35 EF-Tu.GTP.gly1-tRNA + 10 EF-Tu.GTP.glyU-tRNA + 30 EF-Tu.GTP.hisR-tRNA + 60 EF-Tu.GTP.ile1-tRNA + 10 EF-Tu.GTP.ile2-tRNA + 25 EF-Tu.GTP.leu1-tRNA + 15 EF-Tu.GTP.leu2-tRNA + 25 EF-Tu.GTP.leuU-tRNA + 5 EF-Tu.GTP.leuW-tRNA + 20 EF-Tu.GTP.leuZ-tRNA + 50 EF-Tu.GTP.lys1-tRNA + 15 EF-Tu.GTP.met1-tRNA + 35 EF-Tu.GTP.phe1-tRNA + 10 EF-Tu.GTP.pro1-tRNA + 5 EF-Tu.GTP.pro2-tRNA + 5 EF-Tu.GTP.proM-tRNA + 15 EF-Tu.GTP.ser2-tRNA + 10 EF-Tu.GTP.ser3-tRNA + 10 EF-Tu.GTP.serT-tRNA + 15 EF-Tu.GTP.serV-tRNA + 10 EF-Tu.GTP.thr1-tRNA + 5 EF-Tu.GTP.thr2-tRNA + 15 EF-Tu.GTP.thr3-tRNA + 15 EF-Tu.GTP.trpT-tRNA + 30 EF-Tu.GTP.tyr1-tRNA + 30 EF-Tu.GTP.val1-tRNA + 10 EF-Tu.GTP.val2-tRNA + 15 EF-Tu.GTP.val3-tRNA + 4450 mg2 + rib_ini_b1427_5 → rib_70_elo1_b1427_5_cplx | several | - | - | -
tl_elo_b1427_5_rib2 | 885 H2O + rib_70_elo1_b1427_5_cplx → 885 EF-G.GDP + 885 EF-Tu.GDP + 40 ala1_tRNA + 15 ala2_tRNA + 30 arg1_tRNA + 5 argU_tRNA + 5 argX_tRNA + 55 asn1_tRNA + 40 asp1_tRNA + 15 cysT_tRNA + 5 fmet_tRNA + 60 gln1_tRNA + 15 gln2_tRNA + 70 glu1_tRNA + 35 gly1_tRNA + 10 glyU_tRNA + 1770 H+ + 30 hisR_tRNA + 60 ile1_tRNA + 10 ile2_tRNA + 25 leu1_tRNA + 15 leu2_tRNA + 25 leuU_tRNA + 5 leuW_tRNA + 20 leuZ_tRNA + 50 lys1_tRNA + 15 met1_tRNA + 4450 mg2 + 35 phe1_tRNA + 1770 Phosphate + 10 pro1_tRNA + 5 pro2_tRNA + 5 proM_tRNA + rib_70_elo2_b1427_5_cplx + 15 ser2_tRNA + 10 ser3_tRNA + 10 serT_tRNA + 15 serV_tRNA + 10 thr1_tRNA + 5 thr2_tRNA + 15 thr3_tRNA + 15 trpT_tRNA + 30 tyr1_tRNA + 30 val1_tRNA + 10 val2_tRNA + 15 val3_tRNA | several | - | - | -
tl_elo_b1479_16_rib1 | 9024 EF-G.GTP + 448 EF-Tu.GTP.ala1-tRNA + 208 EF-Tu.GTP.ala2-tRNA + 464 EF-Tu.GTP.arg1-tRNA + 32 EF-Tu.GTP.argX-tRNA + 480 EF-Tu.GTP.asn1-tRNA + 496 EF-Tu.GTP.asp1-tRNA + 96 EF-Tu.GTP.cysT-tRNA + 384 EF-Tu.GTP.gln1-tRNA + 128 EF-Tu.GTP.gln2-tRNA + 592 EF-Tu.GTP.glu1-tRNA + 512 EF-Tu.GTP.gly1-tRNA + 80 EF-Tu.GTP.glyT-tRNA + 64 EF-Tu.GTP.glyU-tRNA + 96 EF-Tu.GTP.hisR-tRNA + 688 EF-Tu.GTP.ile1-tRNA + 528 EF-Tu.GTP.leu1-tRNA + 80 EF-Tu.GTP.leu2-tRNA + 160 EF-Tu.GTP.leuU-tRNA + 64 EF-Tu.GTP.leuZ-tRNA + 384 EF-Tu.GTP.lys1-tRNA + 256 EF-Tu.GTP.met1-tRNA + 352 EF-Tu.GTP.phe1-tRNA + 288 EF-Tu.GTP.pro1-tRNA + 80 EF-Tu.GTP.pro2-tRNA + 96 EF-Tu.GTP.proM-tRNA + 64 EF-Tu.GTP.ser1-tRNA + 80 EF-Tu.GTP.ser2-tRNA + 48 EF-Tu.GTP.ser3-tRNA + 112 EF-Tu.GTP.serT-tRNA + 160 EF-Tu.GTP.serV-tRNA + 240 EF-Tu.GTP.thr1-tRNA + 80 EF-Tu.GTP.thr2-tRNA + 80 EF-Tu.GTP.thr3-tRNA + 64 EF-Tu.GTP.thrU-tRNA + 112 EF-Tu.GTP.trpT-tRNA + 288 EF-Tu.GTP.tyr1-tRNA + 416 EF-Tu.GTP.val1-tRNA + 160 EF-Tu.GTP.val2-tRNA + 64 EF-Tu.GTP.val3-tRNA + 45120 mg2 + rib_ini_b1479_16 → rib_70_elo1_b1479_16_cplx | several | - | - | -
tl_elo_b1479_16_rib2 | 9008 H2O + rib_70_elo1_b1479_16_cplx → 9008 EF-G.GDP + 9008 EF-Tu.GDP + 448 ala1_tRNA + 208 ala2_tRNA + 464 arg1_tRNA + 32 argX_tRNA + 480 asn1_tRNA + 496 asp1_tRNA + 96 cysT_tRNA + 16 fmet_tRNA + 384 gln1_tRNA + 128 gln2_tRNA + 592 glu1_tRNA + 512 gly1_tRNA + 80 glyT_tRNA + 64 glyU_tRNA + 18016 H+ + 96 hisR_tRNA + 672 ile1_tRNA + 528 leu1_tRNA + 80 leu2_tRNA + 160 leuU_tRNA + 64 leuZ_tRNA + 384 lys1_tRNA + 256 met1_tRNA + 45120 mg2 + 352 phe1_tRNA + 18016 Phosphate + 288 pro1_tRNA + 80 pro2_tRNA + 96 proM_tRNA + rib_70_elo2_b1479_16_cplx + 64 ser1_tRNA + 80 ser2_tRNA + 48 ser3_tRNA + 112 serT_tRNA + 160 serV_tRNA + 240 thr1_tRNA + 80 thr2_tRNA + 80 thr3_tRNA + 64 thrU_tRNA + 112 trpT_tRNA + 288 tyr1_tRNA + 416 val1_tRNA + 160 val2_tRNA + 64 val3_tRNA | several | - | - | -
tl_elo_b1479_1_rib1 | 564 EF-G.GTP + 28 EF-Tu.GTP.ala1-tRNA + 13 EF-Tu.GTP.ala2-tRNA + 29 EF-Tu.GTP.arg1-tRNA + 2 EF-Tu.GTP.argX-tRNA + 30 EF-Tu.GTP.asn1-tRNA + 31 EF-Tu.GTP.asp1-tRNA + 6 EF-Tu.GTP.cysT-tRNA + 24 EF-Tu.GTP.gln1-tRNA + 8 EF-Tu.GTP.gln2-tRNA + 37 EF-Tu.GTP.glu1-tRNA + 32 EF-Tu.GTP.gly1-tRNA + 5 EF-Tu.GTP.glyT-tRNA + 4 EF-Tu.GTP.glyU-tRNA + 6 EF-Tu.GTP.hisR-tRNA + 43 EF-Tu.GTP.ile1-tRNA + 33 EF-Tu.GTP.leu1-tRNA + 5 EF-Tu.GTP.leu2-tRNA + 10 EF-Tu.GTP.leuU-tRNA + 4 EF-Tu.GTP.leuZ-tRNA + 24 EF-Tu.GTP.lys1-tRNA + 16 EF-Tu.GTP.met1-tRNA + 22 EF-Tu.GTP.phe1-tRNA + 18 EF-Tu.GTP.pro1-tRNA + 5 EF-Tu.GTP.pro2-tRNA + 6 EF-Tu.GTP.proM-tRNA + 4 EF-Tu.GTP.ser1-tRNA + 5 EF-Tu.GTP.ser2-tRNA + 3 EF-Tu.GTP.ser3-tRNA + 7 EF-Tu.GTP.serT-tRNA + 10 EF-Tu.GTP.serV-tRNA + 15 EF-Tu.GTP.thr1-tRNA + 5 EF-Tu.GTP.thr2-tRNA + 5 EF-Tu.GTP.thr3-tRNA + 4 EF-Tu.GTP.thrU-tRNA + 7 EF-Tu.GTP.trpT-tRNA + 18 EF-Tu.GTP.tyr1-tRNA + 26 EF-Tu.GTP.val1-tRNA + 10 EF-Tu.GTP.val2-tRNA + 4 EF-Tu.GTP.val3-tRNA + 2820 mg2 + rib_ini_b1479_1 → rib_70_elo1_b1479_1_cplx | several | - | - | -
tl_elo_b1479_1_rib2 | 563 H2O + rib_70_elo1_b1479_1_cplx → 563 EF-G.GDP + 563 EF-Tu.GDP + 28 ala1_tRNA + 13 ala2_tRNA + 29 arg1_tRNA + 2 argX_tRNA + 30 asn1_tRNA + 31 asp1_tRNA + 6 cysT_tRNA + fmet_tRNA + 24 gln1_tRNA + 8 gln2_tRNA + 37 glu1_tRNA + 32 gly1_tRNA + 5 glyT_tRNA + 4 glyU_tRNA + 1126 H+ + 6 hisR_tRNA + 42 ile1_tRNA + 33 leu1_tRNA + 5 leu2_tRNA + 10 leuU_tRNA + 4 leuZ_tRNA + 24 lys1_tRNA + 16 met1_tRNA + 2820 mg2 + 22 phe1_tRNA + 1126 Phosphate + 18 pro1_tRNA + 5 pro2_tRNA + 6 proM_tRNA + rib_70_elo2_b1479_1_cplx + 4 ser1_tRNA + 5 ser2_tRNA + 3 ser3_tRNA + 7 serT_tRNA + 10 serV_tRNA + 15 thr1_tRNA + 5 thr2_tRNA + 5 thr3_tRNA + 4 thrU_tRNA + 7 trpT_tRNA + 18 tyr1_tRNA + 26 val1_tRNA + 10 val2_tRNA + 4 val3_tRNA | several | - | - | -
tl_elo_b1479_33_rib1 | 18612 EF-G.GTP + 924 EF-Tu.GTP.ala1-tRNA + 429 EF-Tu.GTP.ala2-tRNA + 957 EF-Tu.GTP.arg1-tRNA + 66 EF-Tu.GTP.argX-tRNA + 990 EF-Tu.GTP.asn1-tRNA + 1023 EF-Tu.GTP.asp1-tRNA + 198 EF-Tu.GTP.cysT-tRNA + 792 EF-Tu.GTP.gln1-tRNA + 264 EF-Tu.GTP.gln2-tRNA + 1221 EF-Tu.GTP.glu1-tRNA + 1056 EF-Tu.GTP.gly1-tRNA + 165 EF-Tu.GTP.glyT-tRNA + 132 EF-Tu.GTP.glyU-tRNA + 198 EF-Tu.GTP.hisR-tRNA + 1419 EF-Tu.GTP.ile1-tRNA + 1089 EF-Tu.GTP.leu1-tRNA + 165 EF-Tu.GTP.leu2-tRNA + 330 EF-Tu.GTP.leuU-tRNA + 132 EF-Tu.GTP.leuZ-tRNA + 792 EF-Tu.GTP.lys1-tRNA + 528 EF-Tu.GTP.met1-tRNA + 726 EF-Tu.GTP.phe1-tRNA + 594 EF-Tu.GTP.pro1-tRNA + 165 EF-Tu.GTP.pro2-tRNA + 198 EF-Tu.GTP.proM-tRNA + 132 EF-Tu.GTP.ser1-tRNA + 165 EF-Tu.GTP.ser2-tRNA + 99 EF-Tu.GTP.ser3-tRNA + 231 EF-Tu.GTP.serT-tRNA + 330 EF-Tu.GTP.serV-tRNA + 495 EF-Tu.GTP.thr1-tRNA + 165 EF-Tu.GTP.thr2-tRNA + 165 EF-Tu.GTP.thr3-tRNA + 132 EF-Tu.GTP.thrU-tRNA + 231 EF-Tu.GTP.trpT-tRNA + 594 EF-Tu.GTP.tyr1-tRNA + 858 EF-Tu.GTP.val1-tRNA + 330 EF-Tu.GTP.val2-tRNA + 132 EF-Tu.GTP.val3-tRNA + 93060 mg2 + rib_ini_b1479_33 → rib_70_elo1_b1479_33_cplx | several | - | - | -
tl_elo_b1479_33_rib2 | 18579 H2O + rib_70_elo1_b1479_33_cplx → 18579 EF-G.GDP + 18579 EF-Tu.GDP + 924 ala1_tRNA + 429 ala2_tRNA + 957 arg1_tRNA + 66 argX_tRNA + 990 asn1_tRNA + 1023 asp1_tRNA + 198 cysT_tRNA + 33 fmet_tRNA + 792 gln1_tRNA + 264 gln2_tRNA + 1221 glu1_tRNA + 1056 gly1_tRNA + 165 glyT_tRNA + 132 glyU_tRNA + 37158 H+ + 198 hisR_tRNA + 1386 ile1_tRNA + 1089 leu1_tRNA + 165 leu2_tRNA + 330 leuU_tRNA + 132 leuZ_tRNA + 792 lys1_tRNA + 528 met1_tRNA + 93060 mg2 + 726 phe1_tRNA + 37158 Phosphate + 594 pro1_tRNA + 165 pro2_tRNA + 198 proM_tRNA + rib_70_elo2_b1479_33_cplx + 132 ser1_tRNA + 165 ser2_tRNA + 99 ser3_tRNA + 231 serT_tRNA + 330 serV_tRNA + 495 thr1_tRNA + 165 thr2_tRNA + 165 thr3_tRNA + 132 thrU_tRNA + 231 trpT_tRNA + 594 tyr1_tRNA + 858 val1_tRNA + 330 val2_tRNA + 132 val3_tRNA | several | - | - | -
tl_elo_b1480_1_rib1 | 44 EF-G.GTP + 2 EF-Tu.GTP.ala1-tRNA + 4 EF-Tu.GTP.arg1-tRNA + EF-Tu.GTP.argU-tRNA + 4 EF-Tu.GTP.asn1-tRNA + 2 EF-Tu.GTP.asp1-tRNA + 2 EF-Tu.GTP.gln1-tRNA + 2 EF-Tu.GTP.glu1-tRNA + 2 EF-Tu.GTP.gly1-tRNA + EF-Tu.GTP.glyT-tRNA + 2 EF-Tu.GTP.hisR-tRNA + 2 EF-Tu.GTP.ile1-tRNA + EF-Tu.GTP.ile2-tRNA + EF-Tu.GTP.leu1-tRNA + EF-Tu.GTP.leuU-tRNA + 6 EF-Tu.GTP.lys1-tRNA + EF-Tu.GTP.proL-tRNA + EF-Tu.GTP.proM-tRNA + EF-Tu.GTP.ser1-tRNA + EF-Tu.GTP.ser2-tRNA + EF-Tu.GTP.ser3-tRNA + EF-Tu.GTP.serV-tRNA + 2 EF-Tu.GTP.thr1-tRNA + 2 EF-Tu.GTP.val1-tRNA + EF-Tu.GTP.val3-tRNA + 220 mg2 + rib_ini_b1480_1 → rib_70_elo1_b1480_1_cplx | several | - | - | -
tl_elo_b1480_1_rib2 | 43 H2O + rib_70_elo1_b1480_1_cplx → 43 EF-G.GDP + 43 EF-Tu.GDP + 2 ala1_tRNA + 4 arg1_tRNA + argU_tRNA + 4 asn1_tRNA + 2 asp1_tRNA + fmet_tRNA + 2 gln1_tRNA + 2 glu1_tRNA + 2 gly1_tRNA + glyT_tRNA + 86 H+ + 2 hisR_tRNA + 2 ile1_tRNA + ile2_tRNA + leu1_tRNA + leuU_tRNA + 5 lys1_tRNA + 220 mg2 + 86 Phosphate + proL_tRNA + proM_tRNA + rib_70_elo2_b1480_1_cplx + ser1_tRNA + ser2_tRNA + ser3_tRNA + serV_tRNA + 2 thr1_tRNA + 2 val1_tRNA + val3_tRNA | several | - | - | -
tl_elo_b1480_2_rib1 | 88 EF-G.GTP + 4 EF-Tu.GTP.ala1-tRNA + 8 EF-Tu.GTP.arg1-tRNA + 2 EF-Tu.GTP.argU-tRNA + 8 EF-Tu.GTP.asn1-tRNA + 4 EF-Tu.GTP.asp1-tRNA + 4 EF-Tu.GTP.gln1-tRNA + 4 EF-Tu.GTP.glu1-tRNA + 4 EF-Tu.GTP.gly1-tRNA + 2 EF-Tu.GTP.glyT-tRNA + 4 EF-Tu.GTP.hisR-tRNA + 4 EF-Tu.GTP.ile1-tRNA + 2 EF-Tu.GTP.ile2-tRNA + 2 EF-Tu.GTP.leu1-tRNA + 2 EF-Tu.GTP.leuU-tRNA + 12 EF-Tu.GTP.lys1-tRNA + 2 EF-Tu.GTP.proL-tRNA + 2 EF-Tu.GTP.proM-tRNA + 2 EF-Tu.GTP.ser1-tRNA + 2 EF-Tu.GTP.ser2-tRNA + 2 EF-Tu.GTP.ser3-tRNA + 2 EF-Tu.GTP.serV-tRNA + 4 EF-Tu.GTP.thr1-tRNA + 4 EF-Tu.GTP.val1-tRNA + 2 EF-Tu.GTP.val3-tRNA + 440 mg2 + rib_ini_b1480_2 → rib_70_elo1_b1480_2_cplx | several | - | - | -
tl_elo_b1480_2_rib2 | 86 H2O + rib_70_elo1_b1480_2_cplx → 86 EF-G.GDP + 86 EF-Tu.GDP + 4 ala1_tRNA + 8 arg1_tRNA + 2 argU_tRNA + 8 asn1_tRNA + 4 asp1_tRNA + 2 fmet_tRNA + 4 gln1_tRNA + 4 glu1_tRNA + 4 gly1_tRNA + 2 glyT_tRNA + 172 H+ + 4 hisR_tRNA + 4 ile1_tRNA + 2 ile2_tRNA + 2 leu1_tRNA + 2 leuU_tRNA + 10 lys1_tRNA + 440 mg2 + 172 Phosphate + 2 proL_tRNA + 2 proM_tRNA + rib_70_elo2_b1480_2_cplx + 2 ser1_tRNA + 2 ser2_tRNA + 2 ser3_tRNA + 2 serV_tRNA + 4 thr1_tRNA + 4 val1_tRNA + 2 val3_tRNA | several | - | - | -
tl_elo_b1481_1_rib1 | 70 EF-G.GTP + 5 EF-Tu.GTP.ala1-tRNA + EF-Tu.GTP.ala2-tRNA + EF-Tu.GTP.argX-tRNA + 4 EF-Tu.GTP.asn1-tRNA + 5 EF-Tu.GTP.asp1-tRNA + 4 EF-Tu.GTP.gln1-tRNA + 2 EF-Tu.GTP.gln2-tRNA + 6 EF-Tu.GTP.glu1-tRNA + 3 EF-Tu.GTP.gly1-tRNA + 2 EF-Tu.GTP.hisR-tRNA + 5 EF-Tu.GTP.ile1-tRNA + 2 EF-Tu.GTP.leu1-tRNA + 4 EF-Tu.GTP.leuU-tRNA + EF-Tu.GTP.lys1-tRNA + EF-Tu.GTP.met1-tRNA + EF-Tu.GTP.phe1-tRNA + EF-Tu.GTP.pro2-tRNA + EF-Tu.GTP.proL-tRNA + EF-Tu.GTP.ser2-tRNA + EF-Tu.GTP.serT-tRNA + 2 EF-Tu.GTP.serV-tRNA + EF-Tu.GTP.thr1-tRNA + 2 EF-Tu.GTP.thr2-tRNA + 2 EF-Tu.GTP.thr3-tRNA + EF-Tu.GTP.thrU-tRNA + EF-Tu.GTP.trpT-tRNA + 4 EF-Tu.GTP.tyr1-tRNA + EF-Tu.GTP.val1-tRNA + 2 EF-Tu.GTP.val2-tRNA + 3 EF-Tu.GTP.val3-tRNA + 350 mg2 + rib_ini_b1481_1 → rib_70_elo1_b1481_1_cplx | several | - | - | -
tl_elo_b1481_1_rib2 | 69 H2O + rib_70_elo1_b1481_1_cplx → 69 EF-G.GDP + 69 EF-Tu.GDP + 5 ala1_tRNA + ala2_tRNA + argX_tRNA + 4 asn1_tRNA + 5 asp1_tRNA + fmet_tRNA + 4 gln1_tRNA + 2 gln2_tRNA + 6 glu1_tRNA + 3 gly1_tRNA + 138 H+ + 2 hisR_tRNA + 5 ile1_tRNA + 2 leu1_tRNA + 3 leuU_tRNA + lys1_tRNA + met1_tRNA + 350 mg2 + phe1_tRNA + 138 Phosphate + pro2_tRNA + proL_tRNA + rib_70_elo2_b1481_1_cplx + ser2_tRNA + serT_tRNA + 2 serV_tRNA + thr1_tRNA + 2 thr2_tRNA + 2 thr3_tRNA + thrU_tRNA + trpT_tRNA + 4 tyr1_tRNA + val1_tRNA + 2 val2_tRNA + 3 val3_tRNA | several | - | - | -
tl_elo_b1481_2_rib1 | 140 EF-G.GTP + 10 EF-Tu.GTP.ala1-tRNA + 2 EF-Tu.GTP.ala2-tRNA + 2 EF-Tu.GTP.argX-tRNA + 8 EF-Tu.GTP.asn1-tRNA + 10 EF-Tu.GTP.asp1-tRNA + 8 EF-Tu.GTP.gln1-tRNA + 4 EF-Tu.GTP.gln2-tRNA + 12 EF-Tu.GTP.glu1-tRNA + 6 EF-Tu.GTP.gly1-tRNA + 4 EF-Tu.GTP.hisR-tRNA + 10 EF-Tu.GTP.ile1-tRNA + 4 EF-Tu.GTP.leu1-tRNA + 8 EF-Tu.GTP.leuU-tRNA + 2 EF-Tu.GTP.lys1-tRNA + 2 EF-Tu.GTP.met1-tRNA + 2 EF-Tu.GTP.phe1-tRNA + 2 EF-Tu.GTP.pro2-tRNA + 2 EF-Tu.GTP.proL-tRNA + 2 EF-Tu.GTP.ser2-tRNA + 2 EF-Tu.GTP.serT-tRNA + 4 EF-Tu.GTP.serV-tRNA + 2 EF-Tu.GTP.thr1-tRNA + 4 EF-Tu.GTP.thr2-tRNA + 4 EF-Tu.GTP.thr3-tRNA + 2 EF-Tu.GTP.thrU-tRNA + 2 EF-Tu.GTP.trpT-tRNA + 8 EF-Tu.GTP.tyr1-tRNA + 2 EF-Tu.GTP.val1-tRNA + 4 EF-Tu.GTP.val2-tRNA + 6 EF-Tu.GTP.val3-tRNA + 700 mg2 + rib_ini_b1481_2 → rib_70_elo1_b1481_2_cplx | several | - | - | -
tl_elo_b1481_2_rib2 | 138 H2O + rib_70_elo1_b1481_2_cplx → 138 EF-G.GDP + 138 EF-Tu.GDP + 10 ala1_tRNA + 2 ala2_tRNA + 2 argX_tRNA + 8 asn1_tRNA + 10 asp1_tRNA + 2 fmet_tRNA + 8 gln1_tRNA + 4 gln2_tRNA + 12 glu1_tRNA + 6 gly1_tRNA + 276 H+ + 4 hisR_tRNA + 10 ile1_tRNA + 4 leu1_tRNA + 6 leuU_tRNA + 2 lys1_tRNA + 2 met1_tRNA + 700 mg2 + 2 phe1_tRNA + 276 Phosphate + 2 pro2_tRNA + 2 proL_tRNA + rib_70_elo2_b1481_2_cplx + 2 ser2_tRNA + 2 serT_tRNA + 4 serV_tRNA + 2 thr1_tRNA + 4 thr2_tRNA + 4 thr3_tRNA + 2 thrU_tRNA + 2 trpT_tRNA + 8 tyr1_tRNA + 2 val1_tRNA + 4 val2_tRNA + 6 val3_tRNA | several | - | - | -
tl_elo_b1481_4_rib1 | 280 EF-G.GTP + 20 EF-Tu.GTP.ala1-tRNA + 4 EF-Tu.GTP.ala2-tRNA + 4 EF-Tu.GTP.argX-tRNA + 16 EF-Tu.GTP.asn1-tRNA + 20 EF-Tu.GTP.asp1-tRNA + 16 EF-Tu.GTP.gln1-tRNA + 8 EF-Tu.GTP.gln2-tRNA + 24 EF-Tu.GTP.glu1-tRNA + 12 EF-Tu.GTP.gly1-tRNA + 8 EF-Tu.GTP.hisR-tRNA + 20 EF-Tu.GTP.ile1-tRNA + 8 EF-Tu.GTP.leu1-tRNA + 16 EF-Tu.GTP.leuU-tRNA + 4 EF-Tu.GTP.lys1-tRNA + 4 EF-Tu.GTP.met1-tRNA + 4 EF-Tu.GTP.phe1-tRNA + 4 EF-Tu.GTP.pro2-tRNA + 4 EF-Tu.GTP.proL-tRNA + 4 EF-Tu.GTP.ser2-tRNA + 4 EF-Tu.GTP.serT-tRNA + 8 EF-Tu.GTP.serV-tRNA + 4 EF-Tu.GTP.thr1-tRNA + 8 EF-Tu.GTP.thr2-tRNA + 8 EF-Tu.GTP.thr3-tRNA + 4 EF-Tu.GTP.thrU-tRNA + 4 EF-Tu.GTP.trpT-tRNA + 16 EF-Tu.GTP.tyr1-tRNA + 4 EF-Tu.GTP.val1-tRNA + 8 EF-Tu.GTP.val2-tRNA + 12 EF-Tu.GTP.val3-tRNA + 1400 mg2 + rib_ini_b1481_4 → rib_70_elo1_b1481_4_cplx | several | - | - | -
tl_elo_b1481_4_rib2 | 276 H2O + rib_70_elo1_b1481_4_cplx → 276 EF-G.GDP + 276 EF-Tu.GDP + 20 ala1_tRNA + 4 ala2_tRNA + 4 argX_tRNA + 16 asn1_tRNA + 20 asp1_tRNA + 4 fmet_tRNA + 16 gln1_tRNA + 8 gln2_tRNA + 24 glu1_tRNA + 12 gly1_tRNA + 552 H+ + 8 hisR_tRNA + 20 ile1_tRNA + 8 leu1_tRNA + 12 leuU_tRNA + 4 lys1_tRNA + 4 met1_tRNA + 1400 mg2 + 4 phe1_tRNA + 552 Phosphate + 4 pro2_tRNA + 4 proL_tRNA + rib_70_elo2_b1481_4_cplx + 4 ser2_tRNA + 4 serT_tRNA + 8 serV_tRNA + 4 thr1_tRNA + 8 thr2_tRNA + 8 thr3_tRNA + 4 thrU_tRNA + 4 trpT_tRNA + 16 tyr1_tRNA + 4 val1_tRNA + 8 val2_tRNA + 12 val3_tRNA | several | - | - | -
tl_elo_b1523_1_rib1 | 118 EF-G.GTP + 12 EF-Tu.GTP.ala1-tRNA + EF-Tu.GTP.ala2-tRNA + 10 EF-Tu.GTP.arg1-tRNA + 3 EF-Tu.GTP.asn1-tRNA + 3 EF-Tu.GTP.asp1-tRNA + 4 EF-Tu.GTP.cysT-tRNA + 6 EF-Tu.GTP.gln1-tRNA + 4 EF-Tu.GTP.gln2-tRNA + 5 EF-Tu.GTP.glu1-tRNA + 5 EF-Tu.GTP.gly1-tRNA + EF-Tu.GTP.glyU-tRNA + 5 EF-Tu.GTP.hisR-tRNA + 5 EF-Tu.GTP.ile1-tRNA + 4 EF-Tu.GTP.leu1-tRNA + 3 EF-Tu.GTP.leuU-tRNA + 3 EF-Tu.GTP.leuZ-tRNA + 6 EF-Tu.GTP.lys1-tRNA + 3 EF-Tu.GTP.met1-tRNA + 5 EF-Tu.GTP.phe1-tRNA + 4 EF-Tu.GTP.pro1-tRNA + EF-Tu.GTP.proL-tRNA + 3 EF-Tu.GTP.proM-tRNA + EF-Tu.GTP.ser1-tRNA + 2 EF-Tu.GTP.ser2-tRNA + EF-Tu.GTP.ser3-tRNA + EF-Tu.GTP.serT-tRNA + EF-Tu.GTP.serV-tRNA + 3 EF-Tu.GTP.thr1-tRNA + 2 EF-Tu.GTP.trpT-tRNA + 3 EF-Tu.GTP.tyr1-tRNA + 4 EF-Tu.GTP.val1-tRNA + 2 EF-Tu.GTP.val2-tRNA + 2 EF-Tu.GTP.val3-tRNA + 590 mg2 + rib_ini_b1523_1 → rib_70_elo1_b1523_1_cplx | several | - | - | -
tl_elo_b1523_1_rib2 | 117 H2O + rib_70_elo1_b1523_1_cplx → 117 EF-G.GDP + 117 EF-Tu.GDP + 12 ala1_tRNA + ala2_tRNA + 10 arg1_tRNA + 3 asn1_tRNA + 3 asp1_tRNA + 4 cysT_tRNA + fmet_tRNA + 6 gln1_tRNA + 4 gln2_tRNA + 5 glu1_tRNA + 5 gly1_tRNA + glyU_tRNA + 234 H+ + 5 hisR_tRNA + 5 ile1_tRNA + 4 leu1_tRNA + 3 leuU_tRNA + 3 leuZ_tRNA + 6 lys1_tRNA + 3 met1_tRNA + 590 mg2 + 5 phe1_tRNA + 234 Phosphate + 4 pro1_tRNA + proL_tRNA + 2 proM_tRNA + rib_70_elo2_b1523_1_cplx + ser1_tRNA + 2 ser2_tRNA + ser3_tRNA + serT_tRNA + serV_tRNA + 3 thr1_tRNA + 2 trpT_tRNA + 3 tyr1_tRNA + 4 val1_tRNA + 2 val2_tRNA + 2 val3_tRNA | several | - | - | -
tl_elo_b1523_3_rib1 | 354 EF-G.GTP + 36 EF-Tu.GTP.ala1-tRNA + 3 EF-Tu.GTP.ala2-tRNA + 30 EF-Tu.GTP.arg1-tRNA + 9 EF-Tu.GTP.asn1-tRNA + 9 EF-Tu.GTP.asp1-tRNA + 12 EF-Tu.GTP.cysT-tRNA + 18 EF-Tu.GTP.gln1-tRNA + 12 EF-Tu.GTP.gln2-tRNA + 15 EF-Tu.GTP.glu1-tRNA + 15 EF-Tu.GTP.gly1-tRNA + 3 EF-Tu.GTP.glyU-tRNA + 15 EF-Tu.GTP.hisR-tRNA + 15 EF-Tu.GTP.ile1-tRNA + 12 EF-Tu.GTP.leu1-tRNA + 9 EF-Tu.GTP.leuU-tRNA + 9 EF-Tu.GTP.leuZ-tRNA + 18 EF-Tu.GTP.lys1-tRNA + 9 EF-Tu.GTP.met1-tRNA + 15 EF-Tu.GTP.phe1-tRNA + 12 EF-Tu.GTP.pro1-tRNA + 3 EF-Tu.GTP.proL-tRNA + 9 EF-Tu.GTP.proM-tRNA + 3 EF-Tu.GTP.ser1-tRNA + 6 EF-Tu.GTP.ser2-tRNA + 3 EF-Tu.GTP.ser3-tRNA + 3 EF-Tu.GTP.serT-tRNA + 3 EF-Tu.GTP.serV-tRNA + 9 EF-Tu.GTP.thr1-tRNA + 6 EF-Tu.GTP.trpT-tRNA + 9 EF-Tu.GTP.tyr1-tRNA + 12 EF-Tu.GTP.val1-tRNA + 6 EF-Tu.GTP.val2-tRNA + 6 EF-Tu.GTP.val3-tRNA + 1770 mg2 + rib_ini_b1523_3 → rib_70_elo1_b1523_3_cplx | several | - | - | -
tl_elo_b1523_3_rib2 | 351 H2O + rib_70_elo1_b1523_3_cplx → 351 EF-G.GDP + 351 EF-Tu.GDP + 36 ala1_tRNA + 3 ala2_tRNA + 30 arg1_tRNA + 9 asn1_tRNA + 9 asp1_tRNA + 12 cysT_tRNA + 3 fmet_tRNA + 18 gln1_tRNA + 12 gln2_tRNA + 15 glu1_tRNA + 15 gly1_tRNA + 3 glyU_tRNA + 702 H+ + 15 hisR_tRNA + 15 ile1_tRNA + 12 leu1_tRNA + 9 leuU_tRNA + 9 leuZ_tRNA + 18 lys1_tRNA + 9 met1_tRNA + 1770 mg2 + 15 phe1_tRNA + 702 Phosphate + 12 pro1_tRNA + 3 proL_tRNA + 6 proM_tRNA + rib_70_elo2_b1523_3_cplx + 3 ser1_tRNA + 6 ser2_tRNA + 3 ser3_tRNA + 3 serT_tRNA + 3 serV_tRNA + 9 thr1_tRNA + 6 trpT_tRNA + 9 tyr1_tRNA + 12 val1_tRNA + 6 val2_tRNA + 6 val3_tRNA | several | - | - | -
tl_elo_b1523_7_rib1 | 826 EF-G.GTP + 84 EF-Tu.GTP.ala1-tRNA + 7 EF-Tu.GTP.ala2-tRNA + 70 EF-Tu.GTP.arg1-tRNA + 21 EF-Tu.GTP.asn1-tRNA + 21 EF-Tu.GTP.asp1-tRNA + 28 EF-Tu.GTP.cysT-tRNA + 42 EF-Tu.GTP.gln1-tRNA + 28 EF-Tu.GTP.gln2-tRNA + 35 EF-Tu.GTP.glu1-tRNA + 35 EF-Tu.GTP.gly1-tRNA + 7 EF-Tu.GTP.glyU-tRNA + 35 EF-Tu.GTP.hisR-tRNA + 35 EF-Tu.GTP.ile1-tRNA + 28 EF-Tu.GTP.leu1-tRNA + 21 EF-Tu.GTP.leuU-tRNA + 21 EF-Tu.GTP.leuZ-tRNA + 42 EF-Tu.GTP.lys1-tRNA + 21 EF-Tu.GTP.met1-tRNA + 35 EF-Tu.GTP.phe1-tRNA + 28 EF-Tu.GTP.pro1-tRNA + 7 EF-Tu.GTP.proL-tRNA + 21 EF-Tu.GTP.proM-tRNA + 7 EF-Tu.GTP.ser1-tRNA + 14 EF-Tu.GTP.ser2-tRNA + 7 EF-Tu.GTP.ser3-tRNA + 7 EF-Tu.GTP.serT-tRNA + 7 EF-Tu.GTP.serV-tRNA + 21 EF-Tu.GTP.thr1-tRNA + 14 EF-Tu.GTP.trpT-tRNA + 21 EF-Tu.GTP.tyr1-tRNA + 28 EF-Tu.GTP.val1-tRNA + 14 EF-Tu.GTP.val2-tRNA + 14 EF-Tu.GTP.val3-tRNA + 4130 mg2 + rib_ini_b1523_7 → rib_70_elo1_b1523_7_cplx | several | - | - | -